vitamin B6 degradation in an organism or community that the file does not name
Subsystem of metaCycRxns (SysBioChalmers/RAVEN), a genome-scale metabolic model of an organism or community that the file does not name. It holds 9 reactions.

1. Pyridoxine:oxygen oxidoreductase (deaminating) (PYRIDOXINE-4-OXIDASE-RXN), EC 1.1.3.12
   O2 + Pyridoxol => H2O2 + Pyridoxal

2. Pyridoxal:NAD+ 4-oxidoreductase (PYRIDOXAL-4-DEHYDROGENASE-RXN), EC 1.1.1.107
   NAD + Pyridoxal => 4-Pyridoxolactone + NADH + H+

3. 4-Pyridoxolactone lactonohydrolase (4-PYRIDOXOLACTONASE-RXN), EC 3.1.1.27
   4-Pyridoxolactone + H2O => 4-Pyridoxate + H+

4. RXN-8757, EC 1.1.99.42
   an oxidized electron carrier + 4-Pyridoxate => 5-formyl-3-hydroxy-2-methylpyidine-4-carboxylate + A(H2)

5. RXN-8756, EC 1.2.1.100
   5-formyl-3-hydroxy-2-methylpyidine-4-carboxylate + NAD + H2O => 3-Hydroxy-2-methylpyridine-4,5-dicarboxylate + NADH + 2 H+

6. 3-Hydroxy-2-methylpyridine-4,5-dicarboxylate 4-carboxy-lyase (4.1.1.51-RXN), EC 4.1.1.51
   3-Hydroxy-2-methylpyridine-4,5-dicarboxylate + H+ => CO2 + 3-Hydroxy-2-methylpyridine-5-carboxylate

7. 3-hydroxy-2-methylpyridine-5-carboxylate,NADH:oxygen oxidoreductase (1.14.12.4-RXN), EC 1.14.13.242
   3-Hydroxy-2-methylpyridine-5-carboxylate + NADH-P-OR-NOP + O2 => (2E)-2-(acetamidomethylene)succinate + NAD(P)+

8. 2-(Acetamidomethylene)succinate amidohydrolase (deaminating, (3.5.1.29-RXN), EC 3.5.1.29
   (2E)-2-(acetamidomethylene)succinate + H+ + 2 H2O => Acetate + NH3 + CO2 + 4-Oxobutanoate

9. Pyridoxamine:pyruvate aminotransferase (2.6.1.30-RXN), EC 2.6.1.30
   PM + Pyruvate <=> L-Alanine + Pyridoxal